Galactose metabolism in Hungatella hathewayi DSM 13479
Subsystem of Clostridium hathewayi DSM 13479 (cgj-tang/MAMBO_MCMC_run), a genome-scale metabolic model of Hungatella hathewayi DSM 13479. It holds 4 reactions and 10 genes.
The model file names no subsystems; reactions are grouped by the subsystem or pathway that their identifiers have in BiGG, VMH, KEGG or MetaCyc, so a group may be only a fragment of its pathway.

1. galactose-6-phosphate isomerase (GAL6PI), EC 5.3.1.26
   6-Phospho-D-galactose ⇌ D-Tagatose 6-phosphate  (cytosol)
   Genes: g.26553.CDS.3372 [g162]

2. Raffinose galactohydrolase (RAFGH), EC 3.2.1.22
   H2O + Raffinose → D-Galactose + Sucrose  (cytosol)
   Genes: g.26553.CDS.2067 [g460] or g.26553.CDS.993 [g459] or g.26553.CDS.31 [g461] or g.26553.CDS.3034 [g457] or g.26553.CDS.1344 [g458] or g.26553.CDS.3094 [g455] or g.26553.CDS.352 [g456]

3. galactokinase (GALK), EC 2.7.1.6
   ATP + D-Galactose → ADP + (2R,3R,4S,5R,6R)-3,4,5-trihydroxy-6-(hydroxymethyl)oxan-2-yl phosphate + H+  (cytosol)
   Genes: g.26553.CDS.1584 [g413]

4. galactose-1-phosphate uridylyltransferase (GALT), EC 2.7.7.12
   (2R,3R,4S,5R,6R)-3,4,5-trihydroxy-6-(hydroxymethyl)oxan-2-yl phosphate + H+ + UTP ⇌ Diphosphate + UDP-D-galactose(2-)  (cytosol)
   Genes: g.26553.CDS.4307 [g462]

Genes: g.26553.CDS.3372, g.26553.CDS.1584, g.26553.CDS.4307, g.26553.CDS.2067, g.26553.CDS.993, g.26553.CDS.31, g.26553.CDS.3034, g.26553.CDS.1344, g.26553.CDS.3094, g.26553.CDS.352